Path2Models BMID000000142538: Biosynthesis of ansamycins
Organism: Oligotropha carboxidovorans (strain OM4)
1 reaction and 3 genes.
The model assigns no subsystems; reactions are grouped by the KEGG pathway of their KEGG reaction, so a group may be only a fragment of its pathway. Arrows are two-way because the pipeline did not curate directions.

1. sedoheptulose-7-phosphate:D-glyceraldehyde-3-phosphate glycolaldehydetransferase, EC 2.2.1.-, 2.2.1.1
   sedoheptulose 7-phosphate(2-) + 1-deoxy-1-imino-D-erythrose 4-phosphate <-> 3-amino-3-deoxy-D-fructose 6-phosphate + D-ribose 5-phosphate  (intracellular)
   Genes: OCA4_c08060 or OCA4_c28920 or OCA4_pHCG3B00430

Genes: OCA4_c08060, OCA4_c28920, OCA4_pHCG3B00430